One subsystem of Limosilactobacillus_mucosae_MAG_02__testmultiplegenomes.RAST.fbamodel (TheMEMOLab/SalmonMicrobialGenomeAtlas_SMGA), a genome-scale metabolic model of Limosilactobacillus mucosae: 12 reactions and 15 genes.
The model file names no subsystems; reactions are grouped by the subsystem or pathway that their identifiers have in BiGG, VMH, KEGG or MetaCyc, so a group may be only a fragment of its pathway.

1. 6-Phospho-D-glucono-1,5-lactone lactonohydrolase, EC 3.1.1.31
   H2O + 6-phospho-D-glucono-1-5-lactone → H+ + 6-Phospho-D-gluconate  (cytosol_0)
   Genes: Limosilactobacillus_mucosae_MAG_02__testmultiplegenomes.RAST.CDS.1443

2. ATP:D-Gluconate 6-phosphotransferase, EC 2.7.1.12
   ATP + GLCN → ADP + H+ + 6-Phospho-D-gluconate  (cytosol_0)
   Genes: Limosilactobacillus_mucosae_MAG_02__testmultiplegenomes.RAST.CDS.939

3. ATP:D-ribose 5-phosphotransferase, EC 2.7.1.15
   ATP + D-Ribose → ADP + H+ + ribose-5-phosphate  (cytosol_0)
   Genes: Limosilactobacillus_mucosae_MAG_02__testmultiplegenomes.RAST.CDS.189 or Limosilactobacillus_mucosae_MAG_02__testmultiplegenomes.RAST.CDS.315 or Limosilactobacillus_mucosae_MAG_02__testmultiplegenomes.RAST.CDS.628 or Limosilactobacillus_mucosae_MAG_02__testmultiplegenomes.RAST.CDS.815

4. D ribose 5 phosphate aldose ketose isomerase, EC 5.3.1.6
   ribose-5-phosphate ⇌ D-Ribulose5-phosphate  (cytosol_0)
   Genes: Limosilactobacillus_mucosae_MAG_02__testmultiplegenomes.RAST.CDS.391

5. D-Ribulose-5-phosphate 3-epimerase, EC 5.1.3.1
   D-Ribulose5-phosphate ⇌ D-Xylulose5-phosphate  (cytosol_0)
   Genes: Limosilactobacillus_mucosae_MAG_02__testmultiplegenomes.RAST.CDS.1209

6. Sedoheptulose 7 phosphate D glyceraldehyde 3 phosphate glycolaldehyde transferase, EC 2.2.1.1
   Glyceraldehyde3-phosphate + Sedoheptulose7-phosphate ⇌ ribose-5-phosphate + D-Xylulose5-phosphate  (cytosol_0)
   Genes: Limosilactobacillus_mucosae_MAG_02__testmultiplegenomes.RAST.CDS.772

7. ATP D ribose 5 phosphate diphosphotransferase, EC 2.7.6.1
   ATP + ribose-5-phosphate ⇌ AMP + H+ + PRPP  (cytosol_0)
   Genes: Limosilactobacillus_mucosae_MAG_02__testmultiplegenomes.RAST.CDS.1385 or Limosilactobacillus_mucosae_MAG_02__testmultiplegenomes.RAST.CDS.1644

8. D-Ribose 1,5-phosphomutase, EC 5.4.2.2, 5.4.2.7
   Ribose 1-phosphate ⇌ ribose-5-phosphate  (cytosol_0)
   Genes: Limosilactobacillus_mucosae_MAG_02__testmultiplegenomes.RAST.CDS.974 or Limosilactobacillus_mucosae_MAG_02__testmultiplegenomes.RAST.CDS.1498

9. 2-Deoxy-D-ribose 1-phosphate 1,5-phosphomutase, EC 5.4.2.7
   deoxyribose-1-phosphate ⇌ deoxyribose-5-phosphate  (cytosol_0)
   Genes: Limosilactobacillus_mucosae_MAG_02__testmultiplegenomes.RAST.CDS.1498 or Limosilactobacillus_mucosae_MAG_02__testmultiplegenomes.RAST.CDS.974

10. 2 deoxy D ribose 5 phosphate acetaldehyde lyase D glyceraldehyde 3 phosphate forming, EC 4.1.2.4
   deoxyribose-5-phosphate ⇌ Acetaldehyde + Glyceraldehyde3-phosphate  (cytosol_0)
   Genes: Limosilactobacillus_mucosae_MAG_02__testmultiplegenomes.RAST.CDS.1497

11. sedoheptulose 7 phosphate D glyceraldehyde 3 phosphate glyceronetransferase, EC 2.2.1.2
   Glyceraldehyde3-phosphate + Sedoheptulose7-phosphate ⇌ D-fructose-6-phosphate + D-Erythrose4-phosphate  (cytosol_0)
   Genes: Limosilactobacillus_mucosae_MAG_02__testmultiplegenomes.RAST.CDS.773

12. Deoxyribokinase, EC 2.7.1.15
   ADP + H+ + deoxyribose-5-phosphate ⇌ ATP + Thyminose  (cytosol_0)
   Genes: Limosilactobacillus_mucosae_MAG_02__testmultiplegenomes.RAST.CDS.628 or Limosilactobacillus_mucosae_MAG_02__testmultiplegenomes.RAST.CDS.315 or Limosilactobacillus_mucosae_MAG_02__testmultiplegenomes.RAST.CDS.815 or Limosilactobacillus_mucosae_MAG_02__testmultiplegenomes.RAST.CDS.189

Subsystem: Pentose phosphate pathway